Transport in Bacteroidales bacterium UBA2295
Subsystem of 1950444.0 (lanl/friendlyNets), a genome-scale metabolic model of Bacteroidales bacterium UBA2295. It holds 106 reactions and 59 genes.
The model file names no subsystems; reactions are grouped by the subsystem or pathway that their identifiers have in BiGG, VMH, KEGG or MetaCyc, so a group may be only a fragment of its pathway.

1. ADNt2r
   H+ [extracellular space] + Adenosine [extracellular space] <-> Adenosine [cytosol] + H+ [cytosol]
   Genes: MDA3821779.1

2. Transport of dicarboxylates, extracellular, EC 2.A.56.-.-
   Fumarate [extracellular space] + H+ [extracellular space] <-> Fumarate [cytosol] + H+ [cytosol]
   Genes: MDA3822012.1

3. hydrogenase (ubiquinone-8: 2 protons) (periplasm), EC 1.18.99.1
   H2 [cytosol] + Ubiquinone-8 [cytosol] + 2 H+ [cytosol] -> Ubiquinol-8 [cytosol] + 2 H+ [extracellular space]
   Genes: MDA3821933.1 or MDA3823630.1

4. Transport of succinate, extracellular, EC 2.A.56.-.-
   Succinate [extracellular space] + H+ [extracellular space] <-> Succinate [cytosol] + H+ [cytosol]
   Genes: MDA3822012.1

5. oligopeptide-transporting ATPase, EC 3.6.3.23, 3.A.1.5.-
   L-alanylglycine [extracellular space] + H2O [cytosol] + ATP [cytosol] -> L-alanylglycine [cytosol] + ADP [cytosol] + Phosphate [cytosol] + H+ [cytosol]
   Genes: MDA3822287.1

6. deoxyuridine transport in via proton symport (periplasm)
   Deoxyuridine [extracellular space] + H+ [extracellular space] <-> Deoxyuridine [cytosol] + H+ [cytosol]
   Genes: MDA3821779.1

7. Dipeptide transport via ABC system (ala-thr), EC 3.A.1.5.-
   ala-L-Thr-L [extracellular space] + H2O [cytosol] + ATP [cytosol] -> ala-L-Thr-L [cytosol] + ADP [cytosol] + Phosphate [cytosol] + H+ [cytosol]
   Genes: MDA3822287.1

8. phosphate ABC transporter permease protein
   PPi [cytosol] + H+ [cytosol] -> PPi [extracellular space] + H+ [extracellular space]
   Genes: MDA3821604.1

9. Dipeptide transport via ABC system (ala-glu), EC 3.A.1.5.-
   ala-L-glu-L [extracellular space] + H2O [cytosol] + ATP [cytosol] -> ala-L-glu-L [cytosol] + ADP [cytosol] + Phosphate [cytosol] + H+ [cytosol]
   Genes: MDA3822287.1

10. salicin transport via PEP:Pyr PTS
   Salicin [extracellular space] + Phosphoenolpyruvate [cytosol] <-> Salicin-6P [cytosol] + Pyruvate [cytosol]
   Genes: MDA3821947.1 or MDA3821686.1

11. D-glucosamine transport via PEP:Pyr PTS
   GLUM [extracellular space] + Phosphoenolpyruvate [cytosol] <-> D-Glucosamine phosphate [cytosol] + Pyruvate [cytosol]
   Genes: MDA3821947.1 or MDA3821686.1

12. D-fructose transport via PEP:Pyr PTS
   D-Fructose [extracellular space] + Phosphoenolpyruvate [cytosol] <-> D-fructose-1-phosphate [cytosol] + Pyruvate [cytosol]
   Genes: MDA3821947.1 or MDA3821686.1

13. mannitol transport via PEP:Pyr PTS
   D-Mannitol [extracellular space] + Phosphoenolpyruvate [cytosol] <-> D-mannitol-1-phosphate [cytosol] + Pyruvate [cytosol]
   Genes: MDA3821947.1 or MDA3821686.1

14. maltose transport via PEP:Pyr PTS
   Maltose [extracellular space] + Phosphoenolpyruvate [cytosol] <-> maltose-6-phosphate [cytosol] + Pyruvate [cytosol]
   Genes: MDA3821947.1 or MDA3821686.1

15. sucrose transport via PEP:Pyr PTS
   Sucrose [extracellular space] + Phosphoenolpyruvate [cytosol] <-> 6-Phosphosucrose [cytosol] + Pyruvate [cytosol]
   Genes: MDA3821947.1 or MDA3821686.1

16. Galactitol transport via PEP:Pyr PTS
   Dulcose [extracellular space] + Phosphoenolpyruvate [cytosol] <-> Galactitol 1-phosphate [cytosol] + Pyruvate [cytosol]
   Genes: MDA3821947.1 or MDA3821686.1

17. N-Acetyl-D-glucosamine transport via PEP:Pyr PTS
   N-Acetyl-D-glucosamine [extracellular space] + Phosphoenolpyruvate [cytosol] <-> N-Acetyl-D-glucosamine 6-phosphate [cytosol] + Pyruvate [cytosol]
   Genes: MDA3821947.1 or MDA3821686.1

18. arbutin transport via PEP:Pyr PTS
   Ursin [extracellular space] + Phosphoenolpyruvate [cytosol] <-> Arbutin-6P [cytosol] + Pyruvate [cytosol]
   Genes: MDA3821947.1 or MDA3821686.1

19. D-sorbitol transport via PEP:Pyr PTS (periplasm)
   Sorbitol [extracellular space] + Phosphoenolpyruvate [cytosol] <-> Sorbitol 6-phosphate [cytosol] + Pyruvate [cytosol]
   Genes: MDA3821947.1 or MDA3821686.1

20. D-mannose transport via PEP:Pyr PTS
   D-Mannose [extracellular space] + Phosphoenolpyruvate [cytosol] <-> D-mannose-6-phosphate [cytosol] + Pyruvate [cytosol]
   Genes: MDA3821947.1 or MDA3821686.1

21. D-glucose transport via PEP:Pyr PTS
   D-Glucose [extracellular space] + Phosphoenolpyruvate [cytosol] <-> Pyruvate [cytosol] + D-glucose-6-phosphate [cytosol]
   Genes: MDA3821947.1 or MDA3821686.1

22. trehalose transport via PEP:Pyr PTS
   TRHL [extracellular space] + Phosphoenolpyruvate [cytosol] <-> Pyruvate [cytosol] + Trehalose 6-phosphate [cytosol]
   Genes: MDA3821947.1 or MDA3821686.1

23. Cob(1)alamin transport via ABC system (periplasm), EC 3.6.3.33
   Cbl [extracellular space] + H2O [cytosol] + ATP [cytosol] -> Cbl [cytosol] + ADP [cytosol] + Phosphate [cytosol] + H+ [cytosol]
   Genes: MDA3821552.1 or MDA3821600.1 or MDA3821551.1

24. INSt2r
   Inosine [extracellular space] + H+ [extracellular space] <-> H+ [cytosol] + Inosine [cytosol]
   Genes: MDA3821779.1

25. ATP phosphohydrolase (glycerol-3-phosphate-importing), EC 3.6.3.20, 7.6.2.j
   Glycerol-3-phosphate [extracellular space] + H2O [cytosol] + ATP [cytosol] -> ADP [cytosol] + Phosphate [cytosol] + H+ [cytosol] + Glycerol-3-phosphate [cytosol]
   Genes: MDA3823012.1

26. Transport of cytidine, extracellular
   Cytidine [extracellular space] + H+ [extracellular space] <-> H+ [cytosol] + Cytidine [cytosol]
   Genes: MDA3821779.1

27. nonpolar-amino-acid-transporting ATPase, EC 3.6.3.22
   L-Leucine [extracellular space] + H2O [cytosol] + ATP [cytosol] -> L-Leucine [cytosol] + ADP [cytosol] + Phosphate [cytosol] + H+ [cytosol]
   Genes: MDA3822738.1

28. Transport of thymidine, extracellular
   Thymidine [extracellular space] + H+ [extracellular space] <-> Thymidine [cytosol] + H+ [cytosol]
   Genes: MDA3821779.1

29. L-arabinose transport via proton symport
   L-Arabinose [extracellular space] + H+ [extracellular space] <-> L-Arabinose [cytosol] + H+ [cytosol]
   Genes: MDA3822021.1

30. chromate transport out via proton antiport, EC 2.A.51.-.-
   chromate [cytosol] + H+ [extracellular space] <-> chromate [extracellular space] + H+ [cytosol]
   Genes: MDA3822418.1

31. oligopeptide-transporting ATPase, EC 3.6.3.23, 3.A.1.5.-
   Cys-Gly [extracellular space] + H2O [cytosol] + ATP [cytosol] -> Cys-Gly [cytosol] + ADP [cytosol] + Phosphate [cytosol] + H+ [cytosol]
   Genes: MDA3823006.1 or MDA3822287.1

32. Ammonia transport via diffusion
   NH3 [extracellular space] <-> NH3 [cytosol]
   Genes: MDA3823409.1 or MDA3821503.1

33. arginine/ornithine antiporter (periplasm)
   L-Arginine [extracellular space] + Ornithine [cytosol] <-> Ornithine [extracellular space] + L-Arginine [cytosol]
   Genes: MDA3821808.1 or MDA3821807.1

34. potassium irreversible transport via proton symporter, EC 2.A.37.-.-
   K+ [extracellular space] + H+ [extracellular space] <-> K+ [cytosol] + H+ [cytosol]
   Genes: MDA3821399.1 or MDA3821398.1

35. NMN permease (periplasm)
   Nicotinamide ribonucleotide [extracellular space] <-> Nicotinamide ribonucleotide [cytosol]
   Genes: MDA3822035.1

36. oligopeptide-transporting ATPase, EC 3.6.3.23, 3.A.1.5.-
   Gly-Met [extracellular space] + H2O [cytosol] + ATP [cytosol] -> Gly-Met [cytosol] + ADP [cytosol] + Phosphate [cytosol] + H+ [cytosol]
   Genes: MDA3822287.1

37. phosphate-transporting ATPase, EC 3.6.3.27, 3.A.1.7.-, 7.3.2.1
   Phosphate [extracellular space] + H2O [cytosol] + ATP [cytosol] -> ADP [cytosol] + 2 Phosphate [cytosol] + H+ [cytosol]
   Genes: MDA3822361.1

38. cytochrome oxidase bo3 (ubiquinol-8: 2.5 protons)
   0.5 O2 [cytosol] + 2.5 H+ [cytosol] + Ubiquinol-8 [cytosol] -> H2O [cytosol] + 2.5 H+ [extracellular space] + Ubiquinone-8 [cytosol]
   Genes: MDA3822668.1 or (MDA3823629.1 and (MDA3821933.1 or MDA3823630.1))

39. Transport of deoxyadenosine, extracellular
   Deoxyadenosine [extracellular space] + H+ [extracellular space] <-> Deoxyadenosine [cytosol] + H+ [cytosol]
   Genes: MDA3821779.1

40. zinc transport via ABC system, EC 3.A.1.15.-, 7.2.2.s
   Zn2+ [extracellular space] + H2O [cytosol] + ATP [cytosol] -> Zn2+ [cytosol] + ADP [cytosol] + Phosphate [cytosol] + H+ [cytosol]
   Genes: MDA3822905.1 or MDA3822904.1 or MDA3822906.1

41. Uridine permease
   Uridine [extracellular space] + H+ [extracellular space] <-> H+ [cytosol] + Uridine [cytosol]
   Genes: MDA3821779.1

42. oligopeptide-transporting ATPase, EC 3.6.3.23, 3.A.1.5.-
   ala-L-asp-L [extracellular space] + H2O [cytosol] + ATP [cytosol] -> ala-L-asp-L [cytosol] + ADP [cytosol] + Phosphate [cytosol] + H+ [cytosol]
   Genes: MDA3822287.1

43. Transport of deoxycytidine, extracellular
   Deoxycytidine [extracellular space] + H+ [extracellular space] <-> H+ [cytosol] + Deoxycytidine [cytosol]
   Genes: MDA3821779.1

44. Gly-Phe ABC transporters, EC 3.A.1.5.-
   Gly-Phe [extracellular space] + H2O [cytosol] + ATP [cytosol] -> ADP [cytosol] + Phosphate [cytosol] + H+ [cytosol] + Gly-Phe [cytosol]
   Genes: MDA3822287.1

45. D-xylose transport in via proton symport
   Xylose [extracellular space] + H+ [extracellular space] <-> Xylose [cytosol] + H+ [cytosol]
   Genes: MDA3822021.1 or MDA3823493.1 or MDA3823938.1

46. formate dehydrogenase (quinone-8: 2 protons), EC 1.2.2.1
   Formate [cytosol] + 3 H+ [cytosol] + Ubiquinone-8 [cytosol] -> CO2 [cytosol] + 2 H+ [extracellular space] + Ubiquinol-8 [cytosol]
   Genes: MDA3821853.1

47. Gly-Cys ABC transporters, EC 3.A.1.5.-
   Gly-Cys [extracellular space] + H2O [cytosol] + ATP [cytosol] -> ADP [cytosol] + Phosphate [cytosol] + H+ [cytosol] + Gly-Cys [cytosol]
   Genes: MDA3824312.1 or MDA3822287.1

48. deoxyguanosine transport in via proton symport (periplasm)
   Deoxyguanosine [extracellular space] + H+ [extracellular space] <-> H+ [cytosol] + Deoxyguanosine [cytosol]
   Genes: MDA3821779.1

49. NADH dehydrogenase (ubiquinone-8 & 3.5 protons), EC 1.6.5.3
   NADH [cytosol] + 4.5 H+ [cytosol] + Ubiquinone-8 [cytosol] <-> NAD [cytosol] + 3.5 H+ [extracellular space] + Ubiquinol-8 [cytosol]
   Genes: MDA3822009.1 and MDA3822011.1 and MDA3822008.1 and (MDA3821454.1 or MDA3823945.1) and MDA3822010.1 and MDA3823946.1

50. oligopeptide-transporting ATPase, EC 3.6.3.23, 3.A.1.5.-
   Gly-Gln [extracellular space] + H2O [cytosol] + ATP [cytosol] -> ADP [cytosol] + Phosphate [cytosol] + H+ [cytosol] + Gly-Gln [cytosol]
   Genes: MDA3822287.1

51. deoxyinosine transport in via proton symport (periplasm)
   Deoxyinosine [extracellular space] + H+ [extracellular space] <-> Deoxyinosine [cytosol] + H+ [cytosol]
   Genes: MDA3821779.1

52. ATP phosphohydrolase (vitamin B12-importing), EC 3.6.3.33
   Vitamin B12r [extracellular space] + H2O [cytosol] + ATP [cytosol] -> Vitamin B12r [cytosol] + ADP [cytosol] + Phosphate [cytosol] + H+ [cytosol]
   Genes: MDA3821600.1

53. D-galactose transport in via proton symport
   Galactose [extracellular space] + H+ [extracellular space] <-> H+ [cytosol] + Galactose [cytosol]
   Genes: MDA3822021.1

54. glycine transport in via sodium symport (periplasm)
   Glycine [extracellular space] + Na+ [extracellular space] <-> Na+ [cytosol] + Glycine [cytosol]
   Genes: MDA3821681.1

55. iron (II) transport via diffusion (extracellular to periplasm)
   Fe2+ [cytosol] <-> Fe2+ [extracellular space]
   Genes: MDA3823542.1

56. monosaccharide-transporting ATPase, EC 3.6.3.17
   Thyminose [extracellular space] + H2O [cytosol] + ATP [cytosol] -> Thyminose [cytosol] + ADP [cytosol] + Phosphate [cytosol] + H+ [cytosol]
   Genes: MDA3821134.1

57. Maltose-ABC transport, EC 3.6.3.18, 3.6.3.19, 3.A.1.1.-
   H2O [cytosol] + ATP [cytosol] + Maltose [extracellular space] -> ADP [cytosol] + Phosphate [cytosol] + H+ [cytosol] + Maltose [cytosol]
   Genes: MDA3822189.1 or MDA3823700.1 or MDA3823229.1 or MDA3822190.1

58. Inorganic phosphate transporter, EC 2.A.20.-.-
   Phosphate [cytosol] + H+ [cytosol] -> Phosphate [extracellular space] + H+ [extracellular space]
   Genes: MDA3821604.1

59. Gly-Try ABC transporters, EC 3.A.1.5.-
   Gly-Tyr [extracellular space] + H2O [cytosol] + ATP [cytosol] -> ADP [cytosol] + Phosphate [cytosol] + H+ [cytosol] + Gly-Tyr [cytosol]
   Genes: MDA3822287.1

60. Proton sodium antiport
   H+ [cytosol] + Na+ [extracellular space] <-> H+ [extracellular space] + Na+ [cytosol]
   Genes: MDA3822474.1 or MDA3822054.1

61. chloride (Cl-1) transport via diffusion (extracellular to periplasm)
   Cl- [cytosol] <-> Cl- [extracellular space]
   Genes: MDA3823207.1 or MDA3823207.1

62. oligopeptide-transporting ATPase, EC 3.6.3.23, 3.A.1.5.-
   Ala-Leu [extracellular space] + H2O [cytosol] + ATP [cytosol] -> ADP [cytosol] + Phosphate [cytosol] + H+ [cytosol] + Ala-Leu [cytosol]
   Genes: MDA3822287.1

63. oligopeptide-transporting ATPase, EC 3.6.3.23
   gly-asp-L [extracellular space] + H2O [cytosol] + ATP [cytosol] -> ADP [cytosol] + Phosphate [cytosol] + H+ [cytosol] + gly-asp-L [cytosol]
   Genes: MDA3822287.1

64. phosphate transport in/out via three Na+ symporter, EC 2.A.58.-.-
   Phosphate [extracellular space] + 3 Na+ [extracellular space] <-> Phosphate [cytosol] + 3 Na+ [cytosol]
   Genes: MDA3822276.1

65. cytochrome oxidase bd (menaquinol-8: 2 protons) (periplasm)
   0.5 O2 [cytosol] + 2 H+ [cytosol] + Menaquinol 8 [cytosol] -> H2O [cytosol] + 2 H+ [extracellular space] + Menaquinone 8 [cytosol]
   Genes: MDA3822668.1 or MDA3823629.1 or MDA3821933.1 or MDA3823630.1

66. Dipeptide transport via ABC system (gly-pro-L), EC 3.A.1.5.-
   gly-pro-L [extracellular space] + H2O [cytosol] + ATP [cytosol] -> ADP [cytosol] + Phosphate [cytosol] + H+ [cytosol] + gly-pro-L [cytosol]
   Genes: MDA3822287.1

67. sulfate transport in via proton symport, EC 2.A.53.-.-
   Sulfate [extracellular space] + H+ [extracellular space] <-> Sulfate [cytosol] + H+ [cytosol]
   Genes: MDA3821698.1

68. Gly-Leu ABC transporters, EC 3.A.1.5.-
   Gly-Leu [extracellular space] + H2O [cytosol] + ATP [cytosol] -> ADP [cytosol] + Phosphate [cytosol] + H+ [cytosol] + Gly-Leu [cytosol]
   Genes: MDA3822287.1

69. nonpolar-amino-acid-transporting ATPase, EC 3.6.3.22
   L-Isoleucine [extracellular space] + H2O [cytosol] + ATP [cytosol] -> ADP [cytosol] + Phosphate [cytosol] + H+ [cytosol] + L-Isoleucine [cytosol]
   Genes: MDA3822738.1

70. Biotin ABC transporter
   BIOT [extracellular space] + H2O [cytosol] + ATP [cytosol] -> BIOT [cytosol] + ADP [cytosol] + Phosphate [cytosol] + H+ [cytosol]
   Genes: MDA3821453.1

71. potassium transport out via proton antiport, EC 2.A.37.-.-
   H+ [extracellular space] + K+ [cytosol] <-> H+ [cytosol] + K+ [extracellular space]
   Genes: MDA3824057.1 or MDA3824306.1

72. Vitamin ABC transport
   Vitamin B12 [extracellular space] + H2O [cytosol] + ATP [cytosol] -> Vitamin B12 [cytosol] + ADP [cytosol] + Phosphate [cytosol] + H+ [cytosol]
   Genes: MDA3821600.1 or MDA3821552.1 or MDA3821551.1

73. Dipeptide transport via ABC system (gly-glu)
   gly-glu-L [extracellular space] + H2O [cytosol] + ATP [cytosol] -> ADP [cytosol] + Phosphate [cytosol] + H+ [cytosol] + gly-glu-L [cytosol]
   Genes: MDA3822287.1

74. oligopeptide-transporting ATPase, EC 3.6.3.23, 3.A.1.5.-
   Ala-Gln [extracellular space] + H2O [cytosol] + ATP [cytosol] -> ADP [cytosol] + Phosphate [cytosol] + H+ [cytosol] + Ala-Gln [cytosol]
   Genes: MDA3822287.1

75. Dipeptide transport via ABC system (met-ala), EC 3.A.1.5.-
   met-L-ala-L [extracellular space] + H2O [cytosol] + ATP [cytosol] -> ADP [cytosol] + Phosphate [cytosol] + H+ [cytosol] + met-L-ala-L [cytosol]
   Genes: MDA3822287.1

76. nonpolar-amino-acid-transporting ATPase, EC 3.6.3.22
   L-Valine [extracellular space] + H2O [cytosol] + ATP [cytosol] -> ADP [cytosol] + Phosphate [cytosol] + H+ [cytosol] + L-Valine [cytosol]
   Genes: MDA3822738.1

77. Dipeptide transport via ABC system (gly-asn), EC 3.A.1.5.-
   gly-asn-L [extracellular space] + H2O [cytosol] + ATP [cytosol] -> gly-asn-L [cytosol] + ADP [cytosol] + Phosphate [cytosol] + H+ [cytosol]
   Genes: MDA3822287.1

78. Potassium uptake, EC 1.A.1.-.-
   K+ [extracellular space] <-> K+ [cytosol]
   Genes: MDA3821119.1 or MDA3823066.1

79. oligopeptide-transporting ATPase, EC 3.6.3.23, 3.A.1.5.-
   Ala-His [extracellular space] + H2O [cytosol] + ATP [cytosol] -> ADP [cytosol] + Phosphate [cytosol] + H+ [cytosol] + Ala-His [cytosol]
   Genes: MDA3822287.1

80. L-rhamnose transport via proton symport
   L-Rhamnose [extracellular space] + H+ [extracellular space] <-> H+ [cytosol] + L-Rhamnose [cytosol]
   Genes: MDA3823021.1

81. Adenosylcobalamin transport via ABC system (periplasm), EC 3.6.3.33
   Calomide [extracellular space] + H2O [cytosol] + ATP [cytosol] -> ADP [cytosol] + Phosphate [cytosol] + H+ [cytosol] + Calomide [cytosol]
   Genes: MDA3821600.1 or MDA3821551.1 or MDA3821552.1

82. D-alanyl-D-alanine (DalaDala) transport via ABC system (periplasm), EC 3.6.3.23
   Ala-Ala [extracellular space] + H2O [cytosol] + ATP [cytosol] -> ADP [cytosol] + Phosphate [cytosol] + H+ [cytosol] + Ala-Ala [cytosol]
   Genes: MDA3823006.1

83. TRANS-RXN-213.ce
   Oxalate [extracellular space] + Formate [cytosol] <-> Formate [extracellular space] + Oxalate [cytosol]
   Genes: MDA3821855.1

84. H2Ot5
   H2O [cytosol] -> H2O [extracellular space]

85. Mg2+-importing ATPase, EC 3.6.3.2, 7.2.2.m
   Mg [extracellular space] + H2O [cytosol] + ATP [cytosol] -> Mg [cytosol] + ADP [cytosol] + Phosphate [cytosol] + H+ [cytosol]

86. ATP phosphohydrolase (ferric-ion-transporting), EC 3.6.3.30, 7.2.2.e
   fe3 [extracellular space] + H2O [cytosol] + ATP [cytosol] -> fe3 [cytosol] + ADP [cytosol] + Phosphate [cytosol] + H+ [cytosol]

87. O2 transport via diffusion
   O2 [extracellular space] <-> O2 [cytosol]

88. CO2 transporter via diffusion
   CO2 [extracellular space] <-> CO2 [cytosol]

89. CoA transporter
   CoA [extracellular space] -> CoA [cytosol]

90. calcium transport in/out via proton antiporter, EC 2.A.19.-.-
   Ca2+ [extracellular space] + H+ [cytosol] -> Ca2+ [cytosol] + H+ [extracellular space]

91. Copper transport via ABC system
   H2O [cytosol] + ATP [cytosol] + Cu2+ [extracellular space] -> ADP [cytosol] + Phosphate [cytosol] + Cu2+ [cytosol] + H+ [cytosol]

92. Trimetaphosphate transport in via proton symport
   H+ [extracellular space] + Thiamine phosphate [extracellular space] -> H+ [cytosol] + Thiamine phosphate [cytosol]

93. Transport of 7,8-diaminononanoate, extracellular
   7-8-Diaminononanoate [cytosol] + H+ [cytosol] -> H+ [extracellular space] + 7-8-Diaminononanoate [extracellular space]

94. Heme transport via ABC system
   H2O [cytosol] + ATP [cytosol] + Heme [extracellular space] -> ADP [cytosol] + Phosphate [cytosol] + Heme [cytosol] + H+ [cytosol]

95. L-tryptophan transport in via proton symport, EC 2.A.3.1.-
   L-Tryptophan [extracellular space] + H+ [extracellular space] -> L-Tryptophan [cytosol] + H+ [cytosol]

96. Tetradecanoate transport via proton symport
   H+ [extracellular space] + Myristic acid [extracellular space] -> H+ [cytosol] + Myristic acid [cytosol]

97. manganese transport in via proton symport, EC 2.A.55.-.-
   Mn2+ [extracellular space] + H+ [extracellular space] -> Mn2+ [cytosol] + H+ [cytosol]

98. cobalt (Co+2) transport via diffusion (extracellular to periplasm)
   Co2+ [extracellular space] -> Co2+ [cytosol]

99. Transport of 8-amino-7-oxononanoate, extracellular
   H+ [extracellular space] + 8-Amino-7-oxononanoate [extracellular space] -> H+ [cytosol] + 8-Amino-7-oxononanoate [cytosol]

100. folate transport via proton simport
   H+ [extracellular space] + Folate [extracellular space] -> H+ [cytosol] + Folate [cytosol]

101. 1,2 diacylglycerol transport via flipping (periplasm to cytoplasm, n-C18:0)
   1,2-Diacyl-sn-glycerol dioctadecanoyl [extracellular space] -> 1,2-Diacyl-sn-glycerol dioctadecanoyl [cytosol]

102. magnesium (Mg+2) transport in/out via proton antiport (periplasm)
   2 H+ [cytosol] + Mg [extracellular space] -> 2 H+ [extracellular space] + Mg [cytosol]

103. TRANS-RXNBWI-115525
   H+ [cytosol] + fe3 [extracellular space] -> H+ [extracellular space] + fe3 [cytosol]

104. Butyrate_exchange
   Butyrate [extracellular space] -> Butyrate [cytosol]

105. monosaccharide-transporting ATPase, EC 3.6.3.17
   D-Ribose [extracellular space] + H2O [cytosol] + ATP [cytosol] -> ADP [cytosol] + Phosphate [cytosol] + H+ [cytosol] + D-Ribose [cytosol]
   Genes: MDA3821134.1

106. D-ribose transport out via ABC system, EC 3.A.1.2.-
   H2O [cytosol] + ATP [cytosol] + D-Ribose [cytosol] -> ADP [cytosol] + Phosphate [cytosol] + H+ [cytosol] + D-Ribose [extracellular space]
   Genes: MDA3821134.1

Genes: MDA3821779.1, MDA3822012.1, MDA3821933.1, MDA3823630.1, MDA3822287.1, MDA3821604.1, MDA3821947.1, MDA3821686.1, MDA3821552.1, MDA3821600.1, MDA3821551.1, MDA3823012.1, MDA3822738.1, MDA3822021.1, MDA3822418.1, MDA3823006.1, MDA3823409.1, MDA3821503.1, MDA3821808.1, MDA3821807.1, MDA3821399.1, MDA3821398.1, MDA3822035.1, MDA3822361.1, MDA3822668.1, MDA3823629.1, MDA3822905.1, MDA3822904.1, MDA3822906.1, MDA3823493.1, MDA3823938.1, MDA3821853.1, MDA3824312.1, MDA3822009.1, MDA3822011.1, MDA3822008.1, MDA3821454.1, MDA3823945.1, MDA3822010.1, MDA3823946.1, MDA3821681.1, MDA3823542.1, MDA3821134.1, MDA3822189.1, MDA3823700.1, MDA3823229.1, MDA3822190.1, MDA3822474.1, MDA3822054.1, MDA3823207.1, MDA3822276.1, MDA3821698.1, MDA3821453.1, MDA3824057.1, MDA3824306.1, MDA3821119.1, MDA3823066.1, MDA3823021.1, MDA3821855.1